bin40.fa_assembly.RAST.mdl (vicru93/Community-scale-metabolic-modelling-in-AD): Pyrimidine metabolism
Organism: an organism or community that the file does not name
46 reactions and 37 genes.
The model file names no subsystems; reactions are grouped by the subsystem or pathway that their identifiers have in BiGG, VMH, KEGG or MetaCyc, so a group may be only a fragment of its pathway.

1. ATP:CMP phosphotransferase, EC 2.7.4.14, 2.7.4.25
   ATP + CMP + H+ ⇌ ADP + CDP  (cytosol)
   Genes: bin40.fa_assembly.RAST.CDS.457_mRNA and bin40.fa_assembly.RAST.CDS.457
   Rhea 11601, 11603; KEGG R00512; MetaNetX MNXR97047

2. ATP:dCMP phosphotransferase, EC 2.7.4.14, 2.7.4.25
   ATP + H+ + dCMP ⇌ ADP + dCDP  (cytosol)
   Genes: bin40.fa_assembly.RAST.CDS.457_mRNA and bin40.fa_assembly.RAST.CDS.457
   Rhea 25097, 25095; KEGG R01665; MetaNetX MNXR97053

3. dCTP:cytidine 5'-phosphotransferase, EC 2.7.1.48
   dCTP + Cytidine ⇌ CMP + H+ + dCDP  (cytosol)
   Genes: bin40.fa_assembly.RAST.CDS.349_mRNA and bin40.fa_assembly.RAST.CDS.349
   KEGG R02371; MetaNetX MNXR97200

4. dCTP:uridine 5'-phosphotransferase, EC 2.7.1.48
   Uridine + dCTP ⇌ H+ + UMP + dCDP  (cytosol)
   Genes: bin40.fa_assembly.RAST.CDS.349_mRNA and bin40.fa_assembly.RAST.CDS.349
   KEGG R02327; MetaNetX MNXR97206

5. dATP:uridine 5'-phosphotransferase, EC 2.7.1.48
   dATP + Uridine ⇌ H+ + UMP + dADP  (cytosol)
   Genes: bin40.fa_assembly.RAST.CDS.349_mRNA and bin40.fa_assembly.RAST.CDS.349
   KEGG R01549; MetaNetX MNXR97177

6. Uridine 5'-monophosphate phosphohydrolase, EC 3.1.3.5
   H2O + UMP → Phosphate + Uridine  (cytosol)
   Genes: bin40.fa_assembly.RAST.CDS.59_mRNA and bin40.fa_assembly.RAST.CDS.1002 and bin40.fa_assembly.RAST.CDS.59 and bin40.fa_assembly.RAST.CDS.1002_mRNA
   Rhea 29362; KEGG R00963; MetaNetX MNXR102032

7. dTTP:uridine 5'-phosphotransferase, EC 2.7.1.48
   Uridine + TTP → H+ + UMP + dTDP  (cytosol)
   Genes: bin40.fa_assembly.RAST.CDS.349_mRNA and bin40.fa_assembly.RAST.CDS.349
   KEGG R02097; MetaNetX MNXR141920, MNXR97811

8. dGTP:uridine 5'-phosphotransferase, EC 2.7.1.48
   dGTP + Uridine ⇌ H+ + UMP + dGDP  (cytosol)
   Genes: bin40.fa_assembly.RAST.CDS.349_mRNA and bin40.fa_assembly.RAST.CDS.349
   KEGG R01880; MetaNetX MNXR97351

9. ATP:UMP phosphotransferase, EC 2.7.4.4, 2.7.4.14, 2.7.4.22
   ATP + H+ + UMP ⇌ ADP + UDP  (cytosol)
   Genes: bin40.fa_assembly.RAST.CDS.710
   Rhea 24401, 24403; KEGG R00158; MetaNetX MNXR105118

10. dUTP:uridine 5'-phosphotransferase, EC 2.7.1.48
   Uridine + dUTP ⇌ H+ + UMP + dUDP  (cytosol)
   Genes: bin40.fa_assembly.RAST.CDS.349_mRNA and bin40.fa_assembly.RAST.CDS.349
   KEGG R02332; MetaNetX MNXR97823

11. dUTP:cytidine 5'-phosphotransferase, EC 2.7.1.48
   dUTP + Cytidine ⇌ CMP + H+ + dUDP  (cytosol)
   Genes: bin40.fa_assembly.RAST.CDS.349_mRNA and bin40.fa_assembly.RAST.CDS.349
   KEGG R02372; MetaNetX MNXR97821

12. ATP:dUMP phosphotransferase, EC 2.7.4.4, 2.7.4.9
   ATP + H+ + dUMP ⇌ ADP + dUDP  (cytosol)
   Genes: bin40.fa_assembly.RAST.CDS.35 and bin40.fa_assembly.RAST.CDS.35_mRNA
   Rhea 30656, 30658; KEGG R02098; MetaNetX MNXR105160

13. dGTP:cytidine 5'-phosphotransferase, EC 2.7.1.48
   dGTP + Cytidine ⇌ CMP + H+ + dGDP  (cytosol)
   Genes: bin40.fa_assembly.RAST.CDS.349_mRNA and bin40.fa_assembly.RAST.CDS.349
   KEGG R02091; MetaNetX MNXR97326

14. ATP:dTMP phosphotransferase, EC 2.7.4.12, 2.7.4.13, 2.7.4.9
   ATP + H+ + dTMP ⇌ ADP + dTDP  (cytosol)
   Genes: bin40.fa_assembly.RAST.CDS.35 and bin40.fa_assembly.RAST.CDS.35_mRNA
   Rhea 13520, 13518; KEGG R02094; MetaNetX MNXR97804

15. ATP:dTDP phosphotransferase, EC 2.7.4.6
   ATP + dTDP → ADP + TTP  (cytosol)
   Rhea 27685, 27683; KEGG R02093; MetaNetX MNXR141917, MNXR101937

16. dTTP:cytidine 5'-phosphotransferase, EC 2.7.1.48
   TTP + Cytidine → CMP + H+ + dTDP  (cytosol)
   Genes: bin40.fa_assembly.RAST.CDS.349_mRNA and bin40.fa_assembly.RAST.CDS.349
   KEGG R02096; MetaNetX MNXR97808, MNXR141919

17. UTP:uridine 5'-phosphotransferase, EC 2.7.1.48
   UTP + Uridine → UDP + H+ + UMP  (cytosol)
   Genes: bin40.fa_assembly.RAST.CDS.349_mRNA and bin40.fa_assembly.RAST.CDS.349
   KEGG R00967; MetaNetX MNXR105177

18. Uridine:phosphate alpha-D-ribosyltransferase, EC 2.4.2.3, 2.4.2.2
   Phosphate + Uridine ⇌ Uracil + Ribose 1-phosphate  (cytosol)
   Genes: bin40.fa_assembly.RAST.CDS.1129 and bin40.fa_assembly.RAST.CDS.1129_mRNA
   Rhea 24391; KEGG R01876; MetaNetX MNXR103377

19. 5,6-Dihydrouracil:NAD+ oxidoreductase, EC 1.3.1.1
   NAD + Hydrouracil ⇌ NADH + H+ + Uracil  (cytosol)
   Genes: bin40.fa_assembly.RAST.CDS.871_mRNA and bin40.fa_assembly.RAST.CDS.872_mRNA and bin40.fa_assembly.RAST.CDS.871 and bin40.fa_assembly.RAST.CDS.872
   Rhea 20192; KEGG R00977; MetaNetX MNXR97816

20. uracil hydro-lyase (adding D-ribose 5-phosphate;pseudouridine-5'-phosphate-forming), EC 3.2.-.-, 4.2.1.70
   Uracil + ribose-5-phosphate → H2O + Pseudouridine 5'-phosphate  (cytosol)
   Genes: (bin40.fa_assembly.RAST.CDS.181_mRNA and bin40.fa_assembly.RAST.CDS.181) or (bin40.fa_assembly.RAST.CDS.44 and bin40.fa_assembly.RAST.CDS.44_mRNA) or (bin40.fa_assembly.RAST.CDS.401_mRNA and bin40.fa_assembly.RAST.CDS.401)
   Rhea 18340; KEGG R01055; MetaNetX MNXR106808

21. deoxyuridine:orthophosphate 2-deoxy-D-ribosyltransferase, EC 2.4.2.3, 2.4.2.4, 2.4.2.1, 2.4.2.23
   Phosphate + Deoxyuridine ⇌ Uracil + deoxyribose-1-phosphate  (cytosol)
   Genes: (bin40.fa_assembly.RAST.CDS.994 and bin40.fa_assembly.RAST.CDS.994_mRNA) or (bin40.fa_assembly.RAST.CDS.1129 and bin40.fa_assembly.RAST.CDS.1129_mRNA)
   Rhea 22827; KEGG R02484; MetaNetX MNXR138258, MNXR97818

22. thymidine:phosphate deoxy-alpha-D-ribosyltransferase, EC 2.4.2.4, 2.4.2.2
   Phosphate + Thymidine ⇌ Thymine + deoxyribose-1-phosphate  (cytosol)
   Genes: bin40.fa_assembly.RAST.CDS.1129 and bin40.fa_assembly.RAST.CDS.1129_mRNA
   Rhea 16040; KEGG R01570; MetaNetX MNXR104887, MNXR138868

23. 5,6-Dihydrothymine:NAD+ oxidoreductase, EC 1.3.1.1
   NAD + Dihydrothymine ⇌ NADH + H+ + Thymine  (cytosol)
   Genes: bin40.fa_assembly.RAST.CDS.871_mRNA and bin40.fa_assembly.RAST.CDS.872_mRNA and bin40.fa_assembly.RAST.CDS.871 and bin40.fa_assembly.RAST.CDS.872
   Rhea 28794; KEGG R01414; MetaNetX MNXR105323

24. Cytidine:orthophosphate alpha-D-ribosyltransferase, EC 2.4.2.2
   Phosphate + Cytidine ⇌ Cytosine + Ribose 1-phosphate  (cytosol)
   Genes: bin40.fa_assembly.RAST.CDS.1129 and bin40.fa_assembly.RAST.CDS.1129_mRNA
   KEGG R02296; MetaNetX MNXR103376

25. dATP:cytidine 5'-phosphotransferase, EC 2.7.1.48
   dATP + Cytidine ⇌ CMP + H+ + dADP  (cytosol)
   Genes: bin40.fa_assembly.RAST.CDS.349_mRNA and bin40.fa_assembly.RAST.CDS.349
   KEGG R01548; MetaNetX MNXR97172

26. 2'-Deoxycytidine 5'-monophosphate phosphohydrolase, EC 3.1.3.5, 3.1.3.-
   H2O + dCMP → Phosphate + Deoxycytidine  (cytosol)
   Genes: bin40.fa_assembly.RAST.CDS.59_mRNA and bin40.fa_assembly.RAST.CDS.1002 and bin40.fa_assembly.RAST.CDS.59 and bin40.fa_assembly.RAST.CDS.1002_mRNA
   Rhea 29366, 29364; KEGG R01664; MetaNetX MNXR102033

27. Deoxycytidine aminohydrolase, EC 3.5.4.5, 3.5.4.14
   H2O + H+ + Deoxycytidine → NH3 + Deoxyuridine  (cytosol)
   Genes: bin40.fa_assembly.RAST.CDS.1090_mRNA and bin40.fa_assembly.RAST.CDS.1090
   Rhea 13436, 13434; KEGG R02485; MetaNetX MNXR97207

28. ATP:deoxyuridine 5'-phosphotransferase, EC 2.7.1.21
   ATP + Deoxyuridine → ADP + H+ + dUMP  (cytosol)
   Genes: bin40.fa_assembly.RAST.CDS.987_mRNA and bin40.fa_assembly.RAST.CDS.987
   Rhea 28207, 28209; KEGG R02099; MetaNetX MNXR97817

29. 2'-Deoxyuridine 5'-monophosphate phosphohydrolase, EC 3.1.3.5
   H2O + dUMP → Phosphate + Deoxyuridine  (cytosol)
   Genes: bin40.fa_assembly.RAST.CDS.59_mRNA and bin40.fa_assembly.RAST.CDS.1002 and bin40.fa_assembly.RAST.CDS.59 and bin40.fa_assembly.RAST.CDS.1002_mRNA
   Rhea 29358; KEGG R02102; MetaNetX MNXR102028

30. 5,10-Methylenetetrahydrofolate:dUMP C-methyltransferase, EC 2.1.1.45
   5-10-Methylenetetrahydrofolate + dUMP → dTMP + Dihydrofolate  (cytosol)
   Rhea 12105, 12107; KEGG R02101; MetaNetX MNXR104889, MNXR141921

31. Thymidylate 5'-phosphohydrolase, EC 3.1.3.35, 3.1.3.5
   H2O + dTMP → Phosphate + Thymidine  (cytosol)
   Genes: bin40.fa_assembly.RAST.CDS.59_mRNA and bin40.fa_assembly.RAST.CDS.1002 and bin40.fa_assembly.RAST.CDS.59 and bin40.fa_assembly.RAST.CDS.1002_mRNA
   Rhea 11083; KEGG R01569; MetaNetX MNXR102035

32. ATP:thymidine 5'-phosphotransferase, EC 2.7.1.21
   ATP + Thymidine → ADP + H+ + dTMP  (cytosol)
   Genes: bin40.fa_assembly.RAST.CDS.987_mRNA and bin40.fa_assembly.RAST.CDS.987
   Rhea 19132, 19130; KEGG R01567; MetaNetX MNXR104885

33. dCMP aminohydrolase, EC 3.5.4.12
   H2O + H+ + dCMP → NH3 + dUMP  (cytosol)
   Genes: bin40.fa_assembly.RAST.CDS.512_mRNA and bin40.fa_assembly.RAST.CDS.512
   Rhea 22925, 22927; KEGG R01663; MetaNetX MNXR97185

34. Cytidine-5'-monophosphate phosphohydrolase, EC 3.1.3.5, 3.1.3.91
   H2O + CMP → Phosphate + Cytidine  (cytosol)
   Genes: bin40.fa_assembly.RAST.CDS.59_mRNA and bin40.fa_assembly.RAST.CDS.1002 and bin40.fa_assembly.RAST.CDS.59 and bin40.fa_assembly.RAST.CDS.1002_mRNA
   Rhea 29368, 29370; KEGG R00511; MetaNetX MNXR102034

35. Cytidine aminohydrolase, EC 3.5.4.5
   H2O + H+ + Cytidine → NH3 + Uridine  (cytosol)
   Genes: bin40.fa_assembly.RAST.CDS.1090_mRNA and bin40.fa_assembly.RAST.CDS.1090
   Rhea 16070, 16072; KEGG R01878; MetaNetX MNXR97039

36. 5,6-Dihydrouracil amidohydrolase, EC 3.5.2.2
   H2O + Hydrouracil → H+ + 3-Ureidopropanoate  (cytosol)
   Genes: bin40.fa_assembly.RAST.CDS.93_mRNA and bin40.fa_assembly.RAST.CDS.93
   Rhea 16124; KEGG R02269; MetaNetX MNXR97432

37. 5,6-Dihydrothymine amidohydrolase, EC 3.5.2.2
   H2O + Dihydrothymine → H+ + 3-Ureidoisobutyrate  (cytosol)
   Genes: bin40.fa_assembly.RAST.CDS.93_mRNA and bin40.fa_assembly.RAST.CDS.93
   Rhea 37336; KEGG R03055; MetaNetX MNXR116784, MNXR107917

38. Carbamoyl-phosphate:L-aspartate carbamoyltransferase, EC 2.1.3.2
   L-Aspartate + Carbamoylphosphate → Phosphate + H+ + N-Carbamoyl-L-aspartate  (cytosol)
   Rhea 20016; KEGG R01397; MetaNetX MNXR96080

39. (S)-Dihydroorotate amidohydrolase, EC 3.5.2.3
   N-Carbamoyl-L-aspartate + H+ → S-Dihydroorotate + H2O  (cytosol)
   Rhea 24299; KEGG R01993; MetaNetX MNXR97428

40. (S)-dihydroorotate:NAD+ oxidoreductase, EC 1.3.1.14, 1.3.3.2
   NAD + S-Dihydroorotate → NADH + H+ + Orotate  (cytosol)
   Rhea 13516; KEGG R01869; MetaNetX MNXR97424

41. Orotidine-5'-phosphate:diphosphate phospho-alpha-D-ribosyl-transferase, EC 2.4.2.10
   Orotate + PRPP → PPi + H+ + Orotidylic acid  (cytosol)
   Rhea 10383; KEGG R01870; MetaNetX MNXR102231

42. orotidine-5'-phosphate carboxy-lyase (UMP-forming), EC 4.1.1.23
   Orotidylic acid + H+ → CO2 + UMP  (cytosol)
   Rhea 11597, 11599; KEGG R00965; MetaNetX MNXR102190

43. ATP:UDP phosphotransferase, EC 2.7.4.6
   ATP + UDP → ADP + UTP  (cytosol)
   Rhea 25099, 25101; KEGG R00156; MetaNetX MNXR101935

44. UTP:ammonia ligase(ADP-forming), EC 6.3.4.2
   ATP + NH3 + UTP → ADP + Phosphate + CTP + 2 H+  (cytosol)
   Rhea 16600, 16598; KEGG R00571; MetaNetX MNXR96944

45. 2'-Deoxyuridine 5'-triphosphate:oxydized-thioredoxin 2'-oxidoreductase, EC 1.17.4.2
   CTP + trdrd → H2O + dCTP + trdox  (cytosol)
   KEGG R02022; MetaNetX MNXR104076

46. NADPH:oxidized-thioredoxin oxidoreductase, EC 1.6.4.5, 1.8.1.9
   NADPH + H+ + trdox ⇌ NADP + trdrd  (cytosol)
   Genes: bin40.fa_assembly.RAST.CDS.783_mRNA and bin40.fa_assembly.RAST.CDS.585 and bin40.fa_assembly.RAST.CDS.585_mRNA and bin40.fa_assembly.RAST.CDS.783
   Rhea 20348; KEGG R02016; MetaNetX MNXR104766

Genes: bin40.fa_assembly.RAST.CDS.457_mRNA, bin40.fa_assembly.RAST.CDS.457, bin40.fa_assembly.RAST.CDS.349_mRNA, bin40.fa_assembly.RAST.CDS.349, bin40.fa_assembly.RAST.CDS.59_mRNA, bin40.fa_assembly.RAST.CDS.1002, bin40.fa_assembly.RAST.CDS.59, bin40.fa_assembly.RAST.CDS.1002_mRNA, bin40.fa_assembly.RAST.CDS.512_mRNA, bin40.fa_assembly.RAST.CDS.512, bin40.fa_assembly.RAST.CDS.1129, bin40.fa_assembly.RAST.CDS.1129_mRNA, bin40.fa_assembly.RAST.CDS.987_mRNA, bin40.fa_assembly.RAST.CDS.987, bin40.fa_assembly.RAST.CDS.871_mRNA, bin40.fa_assembly.RAST.CDS.872_mRNA, bin40.fa_assembly.RAST.CDS.871, bin40.fa_assembly.RAST.CDS.872, bin40.fa_assembly.RAST.CDS.181_mRNA, bin40.fa_assembly.RAST.CDS.181, bin40.fa_assembly.RAST.CDS.44, bin40.fa_assembly.RAST.CDS.44_mRNA, bin40.fa_assembly.RAST.CDS.401_mRNA, bin40.fa_assembly.RAST.CDS.401, bin40.fa_assembly.RAST.CDS.35, bin40.fa_assembly.RAST.CDS.35_mRNA, bin40.fa_assembly.RAST.CDS.1090_mRNA, bin40.fa_assembly.RAST.CDS.1090, bin40.fa_assembly.RAST.CDS.93_mRNA, bin40.fa_assembly.RAST.CDS.93, bin40.fa_assembly.RAST.CDS.710, bin40.fa_assembly.RAST.CDS.994, bin40.fa_assembly.RAST.CDS.994_mRNA, bin40.fa_assembly.RAST.CDS.783_mRNA, bin40.fa_assembly.RAST.CDS.585, bin40.fa_assembly.RAST.CDS.585_mRNA, bin40.fa_assembly.RAST.CDS.783